Alanine, aspartate and glutamate metabolism in Sulfurimonas denitrificans DSM 1251
Subsystem of KBase model GCF_000012965.1, a genome-scale metabolic model of Sulfurimonas denitrificans DSM 1251. It holds 11 reactions and 16 genes.
The model file names no subsystems; reactions are grouped by the subsystem or pathway that their identifiers have in BiGG, VMH, KEGG or MetaCyc, so a group may be only a fragment of its pathway.

1. L-Aspartic acid:oxygen oxidoreductase (deaminating), EC 1.4.3.16, 1.4.3.2
   H2O + O2 + L-Aspartate -> NH3 + H2O2 + Oxaloacetate  (cytosol)
   Genes: SUDEN_RS02190
   KEGG R00357

2. L-Aspartate:2-oxoglutarate aminotransferase, EC 2.6.1.1
   2-Oxoglutarate + L-Aspartate <-> L-Glutamate + Oxaloacetate  (cytosol)
   Genes: SUDEN_RS09890 and SUDEN_RS05945
   KEGG R00355

3. L-glutamine:D-fructose-6-phosphate isomerase (deaminating), EC 2.6.1.16
   L-Glutamine + D-fructose-6-phosphate <-> L-Glutamate + D-Glucosamine phosphate  (cytosol)
   Genes: SUDEN_RS07745
   KEGG R00768

4. (S)-1-pyrroline-5-carboxylate:NAD+ oxidoreductase, EC 1.5.1.12
   2 H2O + NAD + 1-Pyrroline-5-carboxylate <-> NADH + L-Glutamate + H+  (cytosol)
   Genes: SUDEN_RS06940
   KEGG R00707

5. L-Glutamate:ammonia ligase (ADP-forming), EC 6.3.1.2
   ATP + NH3 + L-Glutamate -> ADP + Phosphate + L-Glutamine + H+  (cytosol)
   Genes: SUDEN_RS09805
   KEGG R00253

6. L-aspartate:L-glutamine amido-ligase (AMP-forming), EC 6.3.5.4
   H2O + ATP + L-Aspartate + L-Glutamine -> PPi + AMP + L-Glutamate + 2 H+ + L-Asparagine  (cytosol)
   Genes: SUDEN_RS01010 and SUDEN_RS00825 and SUDEN_RS00940
   KEGG R00578

7. L-Glutamate:NADP+ oxidoreductase (deaminating), EC 1.4.1.3, 1.4.1.4
   H2O + NADP + L-Glutamate <-> NADPH + NH3 + 2-Oxoglutarate + H+  (cytosol)
   Genes: SUDEN_RS07880
   KEGG R00248

8. L-Glutamate:NADP+ oxidoreductase (transaminating), EC 1.4.1.13
   NADP + 2 L-Glutamate <-> NADPH + 2-Oxoglutarate + L-Glutamine + H+  (cytosol)
   Genes: SUDEN_RS06150 and SUDEN_RS06155 and SUDEN_RS09480 and SUDEN_RS05930
   KEGG R00114

9. L-Citrulline:L-aspartate ligase (AMP-forming), EC 6.3.4.5
   ATP + L-Aspartate + Citrulline <-> PPi + AMP + 2 H+ + L-Argininosuccinate  (cytosol)
   Genes: SUDEN_RS07185
   KEGG R01954

10. 2-(Nomega-L-arginino)succinate arginine-lyase (fumarate-forming), EC 4.3.2.1
   L-Argininosuccinate <-> L-Arginine + Fumarate  (cytosol)
   Genes: SUDEN_RS04555
   KEGG R01086

11. L-Alanine:glyoxylate aminotransferase, EC 2.6.1.44
   Pyruvate + Glycine -> L-Alanine + Glyoxalate  (cytosol)
   KEGG R00369